One subsystem of Model Exported from COBRA Toolbox (emilpaulitz/PCM), a genome-scale metabolic model of an organism or community that the file does not name: 17 reactions and 5 genes.

1. N-[(R)-4'-phosphopantothenoyl]-L-cysteine carboxy-lyase
   (R)-4'-Phosphopantothenoyl-L-cysteine -> Pantetheine 4'-phosphate + CO2, carbon dioxide  (chloroplast)
   Note: Evidence and GPR from Uniprot or BRENDA

2. ATP:pantetheine-4'-phosphate adenylyltransferase
   Adenosine 5-triphosphate + H+, proton + Pantetheine 4'-phosphate -> Diphosphate, Pyrophosphate + Dephospho-CoA  (chloroplast)
   Note: Evidence and GPR from Uniprot or BRENDA

3. pyruvate:pyruvate acetaldehydetransferase (decarboxylating);, EC 2.2.1.6
   2 Pyruvate + H+, proton -> 2-Acetolactate + CO2, carbon dioxide  (chloroplast)
   Genes: ATCol_0_3G42980

4. (R)-2,3-dihydroxy-3-methylbutanoate:NADP+ oxidoreductase (isomerizing) (reversible), EC 1.1.1.86
   NADPH + H+, proton + 2-Acetolactate -> NADP+ + (R)-2,3-dihydroxy-3-methylbutanoate  (chloroplast)
   Genes: ATCol_0_3G52200

5. (R)-2,3-dihydroxy-3-methylbutanoate:NADP+ oxidoreductase (isomerizing), EC 1.1.1.86
   NADP+ + (R)-2,3-dihydroxy-3-methylbutanoate -> NADPH + H+, proton + 2-Acetolactate  (chloroplast)
   Genes: ATCol_0_3G52200

6. 3-ureidopropanoate amidohydrolase
   H2O, water + H+, proton + 3-Ureidopropionate -> beta-Alanine + CO2, carbon dioxide + Ammonia  (chloroplast)
   Note: Evidence and GPR from Uniprot or BRENDA

7. (R)-pantoate:beta-alanine ligase (AMP-forming)
   Adenosine 5-triphosphate + beta-Alanine + (R)-Pantoate -> Adenosine 5-monophosphate + Diphosphate, Pyrophosphate + H+, proton + Pantothenate  (chloroplast)
   Note: Evidence and GPR from Uniprot or BRENDA

8. 5,6-Dihydrouracil:NADP+ oxidoreductase (reversible)
   NADPH + H+, proton + Uracil -> NADP+ + 5,6-Dihydrouracil  (chloroplast)
   Genes: ATCol_0_3G26280

9. 5,6-Dihydrouracil:NADP+ oxidoreductase
   NADP+ + 5,6-Dihydrouracil -> NADPH + H+, proton + Uracil  (chloroplast)
   Genes: ATCol_0_3G26280

10. 5,6-dihydrouracil amidohydrolase
   H2O, water + 5,6-Dihydrouracil -> 3-Ureidopropionate  (chloroplast)
   Note: Evidence and GPR from Uniprot or BRENDA

11. 5,6-dihydrouracil amidohydrolase (reversible)
   3-Ureidopropionate -> H2O, water + 5,6-Dihydrouracil  (chloroplast)
   Note: Evidence and GPR from Uniprot or BRENDA

12. (R)-2,3-Dihydroxy-3-methylbutanoate hydro-lyase (reversible), EC 4.2.1.9
   H2O, water + 3-Methyl-2-oxobutanoate -> (R)-2,3-dihydroxy-3-methylbutanoate  (chloroplast)
   Genes: ATCol_0_3G32220

13. (R)-2,3-Dihydroxy-3-methylbutanoate hydro-lyase, EC 4.2.1.9
   (R)-2,3-dihydroxy-3-methylbutanoate -> H2O, water + 3-Methyl-2-oxobutanoate  (chloroplast)
   Genes: ATCol_0_3G32220

14. L-Valine:2-oxoglutarate aminotransferase (reversible), EC 2.6.1.42
   Glutamate + 3-Methyl-2-oxobutanoate -> alpha-Ketoglutarate, 2-Oxoglutarate + L-Valine  (chloroplast)
   Genes: ATCol_0_3G43990

15. L-Valine:2-oxoglutarate aminotransferase, EC 2.6.1.42
   alpha-Ketoglutarate, 2-Oxoglutarate + L-Valine -> Glutamate + 3-Methyl-2-oxobutanoate  (chloroplast)
   Genes: ATCol_0_3G43990

16. (S)-2-Acetolactate pyruvate-lyase (carboxylating), EC 2.2.1.6
   ThPP, Thiamine pyrophosphate + 2-Acetolactate -> Pyruvate + 2-(alpha-Hydroxyethyl)thiamine diphosphate  (chloroplast)
   Genes: ATCol_0_3G42980

17. (S)-2-Acetolactate pyruvate-lyase (carboxylating) (reversible), EC 2.2.1.6
   Pyruvate + 2-(alpha-Hydroxyethyl)thiamine diphosphate -> ThPP, Thiamine pyrophosphate + 2-Acetolactate  (chloroplast)
   Genes: ATCol_0_3G42980

Genes: ATCol_0_3G42980, ATCol_0_3G26280, ATCol_0_3G43990, ATCol_0_3G52200, ATCol_0_3G32220

Subsystem: Pantothenate and CoA biosynthesis